# Amino sugar and nucleotide sugar metabolism - Helicobacter pylori SJM180
KEGG pathway hpm00520
Organism: Helicobacter pylori SJM180 (Prokaryotes > Bacteria > Campylobacterota > Helicobacter)
Derived from the reference map by orthology, which does not show that the pathway is active here.
Class: Metabolism > Glycan biosynthesis and metabolism

[UDP-MurNAc biosynthesis, Fru-6P => UDP-MurNAc (module M00995, complete in this genome)]
1. D-Fructose 6-phosphate => D-Glucosamine 6-phosphate. L-Glutamine + D-Fructose 6-phosphate <=> L-Glutamate + D-Glucosamine 6-phosphate (R00768, EC 2.6.1.16). Catalysed by glutamine---fructose-6-phosphate transaminase (isomerizing): HPSJM_07815.
2. D-Glucosamine 6-phosphate <=> alpha-D-Glucosamine 1-phosphate. alpha-D-Glucosamine 1-phosphate <=> D-Glucosamine 6-phosphate (R02060, EC 5.4.2.10). Catalysed by phosphoglucosamine mutase: glmM (HPSJM_00435).
3. alpha-D-Glucosamine 1-phosphate => N-Acetyl-alpha-D-glucosamine 1-phosphate. Acetyl-CoA + alpha-D-Glucosamine 1-phosphate <=> CoA + N-Acetyl-alpha-D-glucosamine 1-phosphate (R05332, EC 2.3.1.157). Catalysed by bifunctional UDP-N-acetylglucosamine pyrophosphorylase / glucosamine-1-phosphate N-acetyltransferase: glmU (HPSJM_03475).
4. N-Acetyl-alpha-D-glucosamine 1-phosphate => UDP-N-acetyl-alpha-D-glucosamine. UTP + N-Acetyl-alpha-D-glucosamine 1-phosphate <=> Diphosphate + UDP-N-acetyl-alpha-D-glucosamine (R00416, EC 2.7.7.23). Catalysed by bifunctional UDP-N-acetylglucosamine pyrophosphorylase / glucosamine-1-phosphate N-acetyltransferase: glmU.
5. UDP-N-acetyl-alpha-D-glucosamine => UDP-N-acetyl-3-(1-carboxyvinyl)-D-glucosamine. Phosphoenolpyruvate + UDP-N-acetyl-alpha-D-glucosamine <=> UDP-N-acetyl-3-(1-carboxyvinyl)-D-glucosamine + Orthophosphate (R00660, EC 2.5.1.7). Catalysed by UDP-N-acetylglucosamine 1-carboxyvinyltransferase: HPSJM_03300.
6. UDP-N-acetyl-3-(1-carboxyvinyl)-D-glucosamine => UDP-N-acetylmuramate. UDP-N-acetylmuramate + NAD+ <=> UDP-N-acetyl-3-(1-carboxyvinyl)-D-glucosamine + NADH + H+ (R03191, EC 1.3.1.98). Catalysed by UDP-N-acetylmuramate dehydrogenase: murB (HPSJM_07180). Alternatively: UDP-N-acetylmuramate + NADP+ <=> UDP-N-acetyl-3-(1-carboxyvinyl)-D-glucosamine + NADPH + H+ (R03192, EC 1.3.1.98). Catalysed by UDP-N-acetylmuramate dehydrogenase: murB.

[UDP-Glc biosynthesis, Glc => UDP-Glc (module M00549, complete in this genome)]
1. alpha-D-Glucose => alpha-D-Glucose 6-phosphate. ATP + alpha-D-Glucose <=> ADP + alpha-D-Glucose 6-phosphate (R01786, EC 2.7.1.2). Catalysed by glucokinase: glk (HPSJM_05445).
2. alpha-D-Glucose 6-phosphate <=> D-Glucose 1-phosphate. D-Glucose 1-phosphate <=> alpha-D-Glucose 6-phosphate (R00959, EC 5.4.2.2). Catalysed by phosphomannomutase / phosphoglucomutase: HPSJM_06375.
3. D-Glucose 1-phosphate <=> UDP-glucose. UTP + D-Glucose 1-phosphate <=> Diphosphate + UDP-glucose (R00289, EC 2.7.7.9). Catalysed by UTP--glucose-1-phosphate uridylyltransferase: HPSJM_03290.

[GDP-Man biosynthesis, Man => GDP-Man (module M01015, partly present)]
1. D-Mannose => D-Mannose 6-phosphate. Reaction R01326. No gene is listed for this step.
2. D-Mannose 6-phosphate <=> D-Mannose 1-phosphate (R01818, EC 5.4.2.8). Catalysed by phosphomannomutase / phosphoglucomutase: HPSJM_06375.
3. D-Mannose 1-phosphate <=> GDP-mannose. GTP + D-Mannose 1-phosphate <=> Diphosphate + GDP-mannose (R00885, EC 2.7.7.13). Catalysed by mannose-1-phosphate guanylyltransferase: HPSJM_00230.

[Further reactions]
UDP-glucose <=> UDP-alpha-D-galactose (R00291, EC 5.1.3.2). Catalysed by UDP-glucose 4-epimerase: HPSJM_05395.
alpha-D-Glucose 6-phosphate <=> beta-D-Fructose 6-phosphate (R02740, EC 5.3.1.9). Catalysed by glucose-6-phosphate isomerase: pgi (HPSJM_05795).
alpha-D-Glucose 6-phosphate <=> D-Fructose 6-phosphate (R13199, EC 5.3.1.9). Catalysed by glucose-6-phosphate isomerase: pgi.
GDP-L-fucose <=> GDP-4-dehydro-6-deoxy-D-mannose. GDP-L-fucose + NADP+ <=> GDP-4-dehydro-6-deoxy-D-mannose + NADPH + H+ (R05692, EC 1.1.1.271). Catalysed by GDP-L-fucose synthase: HPSJM_00240.

[Other genes on the map]
HPSJM_03455: putative lipopolysaccharide biosynthesis protein [K13016; EC 1.1.1.335]
HPSJM_04275: UDP-GlcNAc C6 dehydratase/C5 epimerase [K15894; EC 4.2.1.115]
HPSJM_05365: spore coat polysaccharide biosynthesis protein C [K15895; EC 2.6.1.92]
HPSJM_01755: flagellar biosynthesis protein G [K15896; EC 2.3.1.202]
HPSJM_01750: CMP-N-acetylneuraminic acid synthetase (neuA) [K15897; EC 3.6.1.57]
HPSJM_00980: sialic acid synthase [K15898; EC 2.5.1.97]
HPSJM_01745: CMP-N-acetylneuraminic acid synthetase [K15899; EC 2.7.7.81]
HPSJM_00235: GDP-D-mannose dehydratase [K01711; EC 4.2.1.47]

[Modules complete in this genome]
UDP-Glc biosynthesis, Glc => UDP-Glc (M00549)
UDP-GlcNAc biosynthesis, prokaryotes, Fru-6P => UDP-GlcNAc (M00909)
UDP-MurNAc biosynthesis, Fru-6P => UDP-MurNAc (M00995)
